SRR9220546.asm1 (Gibbons-Lab/2021_microbiome_course_data): Amino acids and related molecules
Organism: an organism or community that the file does not name
19 reactions and 9 genes.
The model file names no subsystems; reactions are grouped by the subsystem or pathway that their identifiers have in BiGG, VMH, KEGG or MetaCyc, so a group may be only a fragment of its pathway.

1. Tetrahydrodipicolinate acetyltransferase (APATi), EC 2.3.1.-, 2.3.1.89
   Acetyl-CoA + H2O + 2,3,4,5-Tetrahydrodipicolinate <=> N Acetyl L 2 amino 6 oxopimelate + CoA  (cytosol)
   Genes: k141_178_11

2. Acetyl L L diaminopimelate aminotransferase (APTA1i)
   N Acetyl L 2 amino 6 oxopimelate + L-Glutamate => N6 Acetyl LL 2 6 diaminopimelate + 2-Oxoglutarate  (cytosol)
   Genes: k141_178_15

3. N6 acetyl LL 2 6 diaminoheptanedioate amidohydrolase (ADPDA)
   N6 Acetyl LL 2 6 diaminopimelate + H2O <=> LL-2,6-Diaminoheptanedioate + Acetate  (cytosol)
   Genes: k141_33_3

4. Histidinol phosphate transaminase (HSTPTr), EC 2.6.1.9
   L-Glutamate + 3-(Imidazol-4-yl)-2-oxopropyl phosphate <=> 2-Oxoglutarate + L-Histidinol phosphate  (cytosol)

5. Formimidoylglutamase (FGLU_1), EC 3.5.3.8
   N-Formimidoyl-L-glutamate + H2O => Formamide + L-Glutamate  (cytosol)

6. 3 hydroxyisobutyryl CoA hydrolase (HIBHr), EC 3.1.2.4
   H2O + S 3 Hydroxyisobutyryl CoA C25H38N7O18P3S => 3-Hydroxy-2-methylpropanoate + CoA + 2 H+  (cytosol)

7. 3 hydroxyisobutyrate dehydrogenase (HIBD)
   3-Hydroxy-2-methylpropanoate + NAD+ => 2-Methyl-3-oxopropanoate + H+ + NADH  (cytosol)
   Genes: k141_120_50

8. Ornithine carbamoyltransferase (OCBT_1), EC 2.1.3.3
   Carbamoyl phosphate + L Ornithine <=> L-Citrulline + H+ + Phosphate  (cytosol)
   Genes: k141_83_36

9. Sulfinoalanine decarboxylase (SALADC2), EC 4.1.1.15, 4.1.1.29
   L-Cysteate + H+ => CO2 + Taurine  (cytosol)

10. O succinylhomoserine lyase  methanethiol (SHSL3), EC 4.2.99.9
   Methanethiol + O-Succinyl-L-homoserine => H+ + L-Methionine + Succinate  (cytosol)
   Genes: k141_178_3

11. L methionine R oxide  H2O2 (METSR_R2)
   Hydrogen peroxide + L-Methionine => H2O + L methionine R oxide  (cytosol)
   Genes: k141_76_11

12. L methionine R oxide reductase  trdrd (METSR_R1)
   L methionine R oxide + Reduced thioredoxin => H2O + L-Methionine + Oxidized thioredoxin  (cytosol)
   Genes: k141_76_11

13. L methionine S oxide reductase  H2O2 (METSR_S2)
   Hydrogen peroxide + L-Methionine => H2O + L Methionine S oxide  (cytosol)
   Genes: k141_92_8

14. L methionine S oxide reductase  trdrd (METSR_S1), EC 1.8.4.13, 1.8.4.14
   L Methionine S oxide + Reduced thioredoxin => H2O + L-Methionine + Oxidized thioredoxin  (cytosol)
   Genes: k141_92_8

15. Tryptophanase  L cysteine (TRPAS1), EC 4.4.1.1, 4.4.1.28, 4.4.1.8
   L-Cysteine + H2O => Hydrogen sulfide + Ammonium + Pyruvate  (cytosol)
   Genes: k141_178_3

16. 2 keto 4 methylthiobutyrate transamination (UNK5)
   2-keto-4-methylthiobutyrate + L-Aspartate => L-Methionine + Oxaloacetate  (cytosol)
   Genes: k141_187_9

17. Imidazole glycerol 3 phosphate synthase (IG3PS_1), EC 2.4.2.-, 4.1.3.-
   L-Glutamine + 5-[(5-phospho-1-deoxyribulos-1-ylamino)methylideneamino]-1-(5-phosphoribosyl)imidazole-4-carboxamide => 5-Amino-1-(5-Phospho-D-ribosyl)imidazole-4-carboxamide + D-erythro-1-(Imidazol-4-yl)glycerol 3-phosphate + L-Glutamate + H+  (cytosol)

18. Imidazoleglycerol phosphate dehydratase (IGPDH_1), EC 4.2.1.19
   D-erythro-1-(Imidazol-4-yl)glycerol 3-phosphate => H2O + 3-(Imidazol-4-yl)-2-oxopropyl phosphate  (cytosol)

19. Phosphoribosyl AMP cyclohydrolase (PRAMPC_1), EC 3.5.4.19
   H2O + 1-(5-Phosphoribosyl)-AMP => 1-(5-Phosphoribosyl)-5-[(5-phosphoribosylamino)methylideneamino]imidazole-4-carboxamide  (cytosol)